Pathway: 2-Oxocarboxylic acid metabolism - Helicobacter pylori F32
KEGG pathway heq01210
Organism: Helicobacter pylori F32 (Prokaryotes > Bacteria > Campylobacterota > Helicobacter)
Projected from a reference pathway through KEGG orthologs, so not all of it need apply to this organism.
Class: Pathway map

2-Oxocarboxylic acids, also called 2-oxo acids and alpha-keto acids, are the most elementary set of metabolites that includes pyruvate (2-oxopropanoate), 2-oxobutanoate, oxaloacetate (2-oxosuccinate) and 2-oxoglutarate. This diagram illustrates the architecture of chain extension and modification reaction modules for 2-oxocarboxylic acids. The chain extension module RM001 is a tricarboxylic pathway where acetyl-CoA derived carbon is used to extend the chain length by one. The chain modification modules RM002 (including RM032) and RM033, together with a reductive amination step (RC00006 or RC00036), generate basic and branched-chain amino acids, respectively. The modification module RM030 is used in the biosynthesis of glucosinolates, a class of plant secondary metabolites, for conversion to oxime followed by addition of thio-glucose moiety. Furthermore, the chain extension from 2-oxoadipate to 2-oxosuberate is followed by coenzyme B biosynthesis in methonogenic archaea.

Citrate cycle, first carbon oxidation, oxaloacetate => 2-oxoglutarate (module M00010, complete in this genome):
1. Oxaloacetate + Acetyl-CoA => Citrate. Citrate + CoA <=> Acetyl-CoA + H2O + Oxaloacetate (R00351, EC 2.3.3.1). Catalysed by citrate synthase: gltA (HPF32_1289).
2. Citrate => Isocitrate. Citrate <=> cis-Aconitate + H2O (R01325, EC 4.2.1.3). Catalysed by aconitate hydratase 2 / 2-methylisocitrate dehydratase: acnB (HPF32_0748). Then: Isocitrate <=> cis-Aconitate + H2O (R01900, EC 4.2.1.3). Catalysed by aconitate hydratase 2 / 2-methylisocitrate dehydratase: acnB. Alternatively: Citrate <=> Isocitrate (R01324, EC 4.2.1.3). Catalysed by aconitate hydratase 2 / 2-methylisocitrate dehydratase: acnB.
3. Isocitrate => 2-Oxoglutarate. Isocitrate + NADP+ <=> Oxalosuccinate + NADPH + H+ (R01899, EC 1.1.1.42). Catalysed by isocitrate dehydrogenase: icd (HPF32_1288). Then: Oxalosuccinate <=> 2-Oxoglutarate + CO2 (R00268, EC 1.1.1.42). Catalysed by isocitrate dehydrogenase: icd. Alternatively: Isocitrate + NADP+ <=> 2-Oxoglutarate + CO2 + NADPH + H+ (R00267, EC 1.1.1.42). Catalysed by isocitrate dehydrogenase: icd.

Valine/isoleucine biosynthesis, pyruvate => valine / 2-oxobutanoate => isoleucine (module M00019, partly present):
1. Pyruvate => (S)-2-Acetolactate. Reaction R00226. No gene is listed for this step.
2. (S)-2-Acetolactate <=> 3-Hydroxy-3-methyl-2-oxobutanoic acid (R05071, EC 1.1.1.86). Catalysed by ketol-acid reductoisomerase: ilvC (HPF32_0974).
3. 3-Hydroxy-3-methyl-2-oxobutanoic acid => (R)-2,3-Dihydroxy-3-methylbutanoate. (R)-2,3-Dihydroxy-3-methylbutanoate + NADP+ <=> 3-Hydroxy-3-methyl-2-oxobutanoic acid + NADPH + H+ (R04440, EC 1.1.1.86). Catalysed by ketol-acid reductoisomerase: ilvC.
- Alternative to steps 2-3: (S)-2-Acetolactate => (R)-2,3-Dihydroxy-3-methylbutanoate. (R)-2,3-Dihydroxy-3-methylbutanoate + NADP+ <=> (S)-2-Acetolactate + NADPH + H+ (R04439, EC 1.1.1.86). Catalysed by ketol-acid reductoisomerase: ilvC.
4. (R)-2,3-Dihydroxy-3-methylbutanoate => 3-Methyl-2-oxobutanoic acid. Reaction R04441. No gene is listed for this step.
5. 3-Methyl-2-oxobutanoic acid <=> L-Valine. L-Valine + 2-Oxoglutarate <=> 3-Methyl-2-oxobutanoic acid + L-Glutamate (R01214, EC 2.6.1.42). Catalysed by branched-chain amino acid aminotransferase: ilvE (HPF32_1355).
6. New starting compound: 2-Oxobutanoate => (S)-2-Aceto-2-hydroxybutanoate. Reaction R08648. No gene is listed for this step.
7. (S)-2-Aceto-2-hydroxybutanoate <=> (R)-3-Hydroxy-3-methyl-2-oxopentanoate (R05069, EC 1.1.1.86). Catalysed by ketol-acid reductoisomerase: ilvC.
8. (R)-3-Hydroxy-3-methyl-2-oxopentanoate => (R)-2,3-Dihydroxy-3-methylpentanoate. (R)-2,3-Dihydroxy-3-methylpentanoate + NADP+ <=> (R)-3-Hydroxy-3-methyl-2-oxopentanoate + NADPH + H+ (R05068, EC 1.1.1.86). Catalysed by ketol-acid reductoisomerase: ilvC.
9. (R)-2,3-Dihydroxy-3-methylpentanoate => (S)-3-Methyl-2-oxopentanoic acid. Reaction R05070. No gene is listed for this step.
10. (S)-3-Methyl-2-oxopentanoic acid <=> L-Isoleucine. L-Isoleucine + 2-Oxoglutarate <=> (S)-3-Methyl-2-oxopentanoic acid + L-Glutamate (R02199, EC 2.6.1.42). Catalysed by branched-chain amino acid aminotransferase: ilvE.

Further reactions:
- L-Aspartate => 4-Phospho-L-aspartate. ATP + L-Aspartate <=> ADP + 4-Phospho-L-aspartate (R00480, EC 2.7.2.4). Catalysed by aspartate kinase: lysC (HPF32_1158).
- 4-Phospho-L-aspartate => L-Aspartate 4-semialdehyde. L-Aspartate 4-semialdehyde + Orthophosphate + NADP+ <=> 4-Phospho-L-aspartate + NADPH + H+ (R02291, EC 1.2.1.11). Catalysed by aspartate-semialdehyde dehydrogenase: asd (HPF32_1122).
- Links 2-Oxoglutarate + L-Phenylalanine and L-Glutamate + Phenylpyruvate. L-Phenylalanine + 2-Oxoglutarate <=> Phenylpyruvate + L-Glutamate (R00694, EC 2.6.1.1). Catalysed by aspartate aminotransferase: aspB (HPF32_0648).
- Links 2-Oxoglutarate + L-Tyrosine and L-Glutamate + 3-(4-Hydroxyphenyl)pyruvate. L-Tyrosine + 2-Oxoglutarate <=> 3-(4-Hydroxyphenyl)pyruvate + L-Glutamate (R00734, EC 2.6.1.1). Catalysed by aspartate aminotransferase: aspB.
- 2-Oxoglutarate => Succinyl-CoA. 2 Reduced ferredoxin + Succinyl-CoA + CO2 + 2 H+ <=> 2 Oxidized ferredoxin + 2-Oxoglutarate + CoA (R01197, EC 1.2.7.11, 1.2.7.3). Catalysed by 2-oxoglutarate/2-oxoacid ferredoxin oxidoreductase subunit alpha: oorA (HPF32_0565); 2-oxoglutarate/2-oxoacid ferredoxin oxidoreductase subunit beta: oorB (HPF32_0566); 2-oxoglutarate ferredoxin oxidoreductase subunit delta: oorD (HPF32_0564); 2-oxoglutarate ferredoxin oxidoreductase subunit gamma: oorC (HPF32_0567).
- Pyruvate => Acetyl-CoA. 2 Reduced ferredoxin + Acetyl-CoA + CO2 + 2 H+ <=> 2 Oxidized ferredoxin + Pyruvate + CoA (R01196, EC 1.2.7.1, 1.2.7.11). Catalysed by pyruvate ferredoxin oxidoreductase alpha subunit: porA (HPF32_1047); pyruvate ferredoxin oxidoreductase beta subunit: porB (HPF32_1048); pyruvate ferredoxin oxidoreductase delta subunit: porD (HPF32_1046); pyruvate ferredoxin oxidoreductase gamma subunit: porG (HPF32_1045); 2-oxoglutarate/2-oxoacid ferredoxin oxidoreductase subunit alpha: oorA; 2-oxoglutarate/2-oxoacid ferredoxin oxidoreductase subunit beta: oorB.
- Pyruvate => Acetyl-CoA. Pyruvate + CoA + Oxidized flavodoxin <=> Acetyl-CoA + CO2 + Reduced flavodoxin (R10866, EC 1.2.8.1). Catalysed by pyruvate synthase (flavodoxin) subunit B: porB; pyruvate synthase (flavodoxin) subunit C: porG; pyruvate synthase (flavodoxin) subunit D: porD.
- 2-Oxobutanoate => Propanoyl-CoA. 2 Oxidized ferredoxin + 2-Oxobutanoate + CoA <=> 2 Reduced ferredoxin + Propanoyl-CoA + CO2 + 2 H+ (R01199, EC 1.2.7.1). Catalysed by pyruvate ferredoxin oxidoreductase alpha subunit: porA; pyruvate ferredoxin oxidoreductase beta subunit: porB; pyruvate ferredoxin oxidoreductase delta subunit: porD; pyruvate ferredoxin oxidoreductase gamma subunit: porG.
- 2-Oxobutanoate <=> (S)-2-Aminobutanoate. (S)-2-Aminobutanoate + 2-Oxoglutarate <=> 2-Oxobutanoate + L-Glutamate (R10991, EC 2.6.1.42). Catalysed by branched-chain amino acid aminotransferase: ilvE.
- Oxaloacetate <=> L-Aspartate. L-Aspartate + 2-Oxoglutarate <=> Oxaloacetate + L-Glutamate (R00355, EC 2.6.1.1). Catalysed by aspartate aminotransferase: aspB.
- 4-Methyl-2-oxopentanoate <=> L-Leucine. L-Leucine + 2-Oxoglutarate <=> 4-Methyl-2-oxopentanoate + L-Glutamate (R01090, EC 2.6.1.42). Catalysed by branched-chain amino acid aminotransferase: ilvE.
- Links 2-Oxo-5-methylthiopentanoic acid and Homomethionine. 2-Oxo-5-methylthiopentanoic acid + L-Amino acid <=> Homomethionine + 2-Oxo acid (R08622, EC 2.6.1.-). Catalysed by branched-chain amino acid aminotransferase: ilvE.
- Links 2-Oxo-6-methylthiohexanoic acid and Dihomomethionine. 2-Oxo-6-methylthiohexanoic acid + L-Amino acid <=> Dihomomethionine + 2-Oxo acid (R08626, EC 2.6.1.-). Catalysed by branched-chain amino acid aminotransferase: ilvE.

Modules complete in this genome:
- Citrate cycle, first carbon oxidation, oxaloacetate => 2-oxoglutarate (M00010)
- Pyruvate oxidation, pyruvate => acetyl-CoA (M00307)
